One subsystem of AGORA2 Streptococcus pneumoniae GA44500, a genome-scale metabolic model of Streptococcus pneumoniae GA44500, version 2.01: 3 reactions and 2 genes.

- Dimethylallyl diphosphate + Isopentenyl diphosphate -> Geranyl diphosphate + Diphosphate in the cytosol. Dimethylallyltranstransferase (EC 2.5.1.1), encoded by unknown genes and SPAR85_RS09760 and unknown gene.
- Geranyl diphosphate + Isopentenyl diphosphate -> Farnesyl diphosphate + Diphosphate in the cytosol. Geranyltranstransferase (EC 2.5.1.10), encoded by unknown gene and SPAR85_RS09760 and unknown genes.
- Farnesyl diphosphate + Isopentenyl diphosphate -> Diphosphate + trans,trans,cis-Geranylgeranyl diphosphate in the cytosol. Farnesyltranstransferase (Trans, Trans, Cis-Geranylgeranyl Diphosphate-Generating) (EC 2.5.1.-), encoded by SPAR85_RS05545.

Subsystem: Cholesterol metabolism